# Quorum sensing - Ehrlichia chaffeensis Wakulla
KEGG pathway echw02024
Organism: Ehrlichia chaffeensis Wakulla (Prokaryotes > Bacteria > Alphaproteobacteria > Ehrlichia)
Derived from the reference map by orthology, which does not show that the pathway is active here.
Class: Cellular Processes > Cellular community - prokaryotes

Quorum sensing (QS) is a regulatory system that allows bacteria to share information about cell density and adjust gene expression accordingly. All QS bacteria produce and release chemical signal molecules called autoinducers (AIs) that increase in concentration as a function of cell density. The most commonly studied AIs belong to one of the following three categories: acylated homoserine lactones, also referred to as AI-1, used by Gram-negative bacteria; peptide signals, used by Gram-positive bacteria; and AI-2, used by both Gram-negative and Gram-positive bacteria. QS can be divided into at least 4 steps: production of AIs by the bacterial cell; release of AIs, either actively or passively, into the surrounding environment; recognition of AIs by specific receptors; and leading to changes in gene regulation once they exceed a threshold concentration. The processes controlled by QS include virulence, competence, conjugation, antibiotic production, motility, sporulation, and biofilm formation.

Genes
* ECHWAK_1025: GTP cyclohydrolase II family protein [K01497; EC 3.5.4.25]
* ribD (ECHWAK_0920): riboflavin biosynthesis protein RibD [K11752; EC 3.5.4.26, 1.1.1.193]
* yidC (ECHWAK_0357): membrane protein insertase, YidC/Oxa1 family [K03217]
* secE (ECHWAK_0200): preprotein translocase, SecE subunit [K03073]
* secG (ECHWAK_0917): preprotein translocase, SecG subunit [K03075]
* secY (ECHWAK_0686): preprotein translocase, SecY subunit [K03076]
* yajC (ECHWAK_0155): preprotein translocase, YajC subunit [K03210]
* secA (ECHWAK_0036): preprotein translocase, SecA subunit [K03070; EC 7.4.2.8]
* ftsY (ECHWAK_0067): signal recognition particle-docking protein FtsY [K03110]
* secB (ECHWAK_0862): protein-export chaperone SecB [K03071]
* ffh (ECHWAK_0642): signal recognition particle protein [K03106; EC 3.6.5.4]
